One subsystem of blankName (QuantitativeBiology/ai-hackathon-humangem), a genome-scale metabolic model of Homo sapiens: 92 reactions and 88 genes.

reaction | equation | compartment | EC | gene rule | PMID
Cholesterol-sulfate sulfohydrolase | cholesterol-sulfate + H2O => cholesterol + H+ + sulfate | cytosol | 3.1.6.2 | STS | 1606923, 10049998
MAR01924 | cholesterol + STAR => cholesterol-STAR | cytosol | - | STARD7 or STARD8 or STARD13 or STAR or STARD9 or STARD4 or STARD5 or STARD6 or STARD10 | 15897605
Cholesterol:oxygen oxidoreductase (side-chain-cleaving) | cholesterol + 2 H+ + O2 + 2 reduced adrenal ferredoxin => 20-hydroxycholesterol + H2O + 2 oxidized adrenal ferredoxin | cytosol | 1.14.15.6 | CYP11A1 | -
20alpha-hydroxycholesterol,NADPH-hemoprotein reductase:oxygen oxidoreductase (17alpha-hydroxylating) | 20-hydroxycholesterol + H+ + NADPH + O2 => 17alpha,20alpha-dihydroxycholesterol + H2O + NADP+ | cytosol | 1.14.99.9 | CYP17A1 | -
17alpha,20alpha-Dihydroxycholesterol:oxygen oxidoreductase (side-chain-cleaving) | 17alpha,20alpha-dihydroxycholesterol + 4 H+ + 2 O2 + 4 reduced adrenal ferredoxin => 17alpha-hydroxypregnenolone + 3 H2O + isocaproic-aldehyde + 4 oxidized adrenal ferredoxin | cytosol | 1.14.15.6 | CYP11A1 | -
17alpha-hydroxypregnenolone,NADPH-hemoprotein reductase:oxygen oxidoreductase (21-hydroxylating) | 17alpha-hydroxypregnenolone + H+ + NADPH + O2 => 17alpha,21-dihydroxypregnenolone + H2O + NADP+ | cytosol | 1.14.99.10 | CYP21A2 | -
11-Deoxycortisol delta5-delat4-isomerase | 17alpha,21-dihydroxypregnenolone + NAD+ => 11-deoxycortisol + H+ + NADH | cytosol | 1.1.1.145, 5.3.3.1 | HSD3B1 or HSD3B2 | -
17alpha,21-dihydroxypregnenolone:oxygen oxidoreductase (11-hydroxylating) | 17alpha,21-dihydroxypregnenolone + 2 H+ + O2 + 2 reduced ferredoxin => 11beta,17alpha,21-trihydroxypregnenolone + H2O + 2 oxidized ferredoxin | cytosol | 1.14.15.4 | CYP11B1 or CYP11B2 | -
Cortisol delta5-delat4-isomerase | 11beta,17alpha,21-trihydroxypregnenolone + NAD+ => cortisol + H+ + NADH | cytosol | 1.1.1.145, 5.3.3.1 | HSD3B1 or HSD3B2 | -
21-deoxycortisol,NADPH-hemoprotein reductase:oxygen oxidoreductase (21-hydroxylating) | cortisol + H2O + NADP+ => 21-deoxycortisol + H+ + NADPH + O2 | cytosol | 1.14.99.10 | CYP21A2 | -
11beta-hydroxyprogesterone,NADPH-hemoprotein reductase:oxygen oxidoreductase (17alpha-hydroxylating) | 21-deoxycortisol + H2O + NADP+ => 11beta-hydroxyprogesterone + H+ + NADPH + O2 | cytosol | 1.14.99.9 | CYP17A1 | -
11beta-hydroxyprogesterone,NADPH-hemoprotein reductase:oxygen oxidoreductase (21-hydroxylating) | 11beta-hydroxyprogesterone + H+ + NADPH + O2 => corticosterone + H2O + NADP+ | cytosol | 1.14.99.10 | CYP21A2 | -
17alpha-Hydroxypregnenolone:NAD+ 3-oxidoreductase | 17alpha-hydroxypregnenolone + NAD+ => 17alpha-hydroxyprogesterone + H+ + NADH | cytosol | 5.3.3.1 | HSD3B1 or HSD3B2 | -
steroid,reduced-adrenal-ferredoxin:oxygen oxidoreductase (11-hydroxylating) | 17alpha-hydroxyprogesterone + H+ + NADPH + O2 => 21-deoxycortisol + H2O + NADP+ | cytosol | 1.14.15.4 | CYP11B1 or CYP11B2 | -
MAR01931 | H+ + isocaproic-aldehyde + NADPH => 4-methylpentan-1-ol + NADP+ | cytosol | 1.1.1.21 | AKR1B1 or AKR1B10 | 8645003
20alpha-Hydroxycholesterol:oxygen oxidoreductase (side-chain-cleaving) | 20-hydroxycholesterol + 2 H+ + O2 + 2 reduced adrenal ferredoxin => 20alpha,22beta dihydroxycholesterol + H2O + 2 oxidized adrenal ferredoxin | cytosol | 1.14.15.6 | CYP11A1 | -
MAR01926 | cholesterol-STAR => cholesterol + STAR | mitochondria | - | - | 16973755
MAR01927 | cholesterol + H+ + NADPH + O2 => 22beta-hydroxycholesterol + H2O + NADP+ | mitochondria | 1.14.13.- | COQ6 or CYP2E1 or CYP4V2 | 9578606, 3024157
22beta-Hydroxycholesterol:oxygen oxidoreductase (side-chain-cleaving) | 22beta-hydroxycholesterol + H+ + NADPH + O2 => 20alpha,22beta dihydroxycholesterol + H2O + NADP+ | mitochondria | 1.14.15.16 | CYP11A1 | 3024157, 9578606
20alpha,22beta-Dihydroxycholesterol,ferredoxin:oxygen oxidoreductase (side-chain-cleaving) | 20alpha,22beta dihydroxycholesterol + H+ + NADPH + O2 => 2 H2O + isocaproic-aldehyde + NADP+ + pregnenolone | mitochondria | 1.14.15.16 | CYP11A1 | 9578606, 3024157
MAR07935 | cholesterol + H+ + NADPH + 2 O2 => 2 H2O + isocaproic-aldehyde + NADP+ + pregnenolone | mitochondria | 1.14.15.6 | CYP11A1 | -
Formation of 21-hydroxypregnenolone | H+ + NADPH + O2 + pregnenolone => 21-hydroxypregnenolone + H2O + NADP+ | cytosol | 1.14.99.10 | CYP21A2 | -
Formation of 11-deoxycorticosterone | 21-hydroxypregnenolone + NAD+ => 11-deoxycorticosterone + H+ + NADH | cytosol | 1.1.1.145, 5.3.3.1 | HSD3B1 or HSD3B2 | -
11-deoxycorticosterone,reduced ferredoxin:oxygen oxidoreductase (11-hydroxylating) | 11-deoxycorticosterone + 2 H+ + O2 + 2 reduced ferredoxin => corticosterone + H2O + 2 oxidized ferredoxin | cytosol | 1.14.15.4 | CYP11B1 or CYP11B2 | -
pregnenolone,NADPH:oxygen oxidoreductase (7alpha-hydroxylating) | H+ + NADPH + O2 + pregnenolone => 7alpha-hydroxypregnenolone + H2O + NADP+ | cytosol | 1.14.13.100 | CYP7B1 | -
MAR02009 | 11-deoxycorticosterone + H+ + NADPH + O2 => corticosterone + H2O + NADP+ | mitochondria | 1.14.15.4 | CYP11B1 or CYP11B2 | 2592361, 1741400
MAR02010 | corticosterone + H+ + NADPH + O2 => 18-hydroxycorticosterone + H2O + NADP+ | mitochondria | 1.14.15.5 | CYP11B2 | 2592361, 2256920
MAR02011 | 18-hydroxycorticosterone + H+ + NADPH + O2 => aldosterone + 2 H2O + NADP+ | mitochondria | 1.14.15.5 | CYP11B2 | 2592361, 2256920
UDPglucuronate beta-D-glucuronosyltransferase(acceptor-unspecific) | bilirubin + 2 UDP-glucuronate => bilirubin-bisglucuronoside + 2 UDP | endoplasmic reticulum | 2.4.1.17 | UGT2B10 or UGT2A3 or UGT2B28 or UGT3A1 or UGT2B4 or UGT1A6 or UGT3A2 or UGT2B7 or UGT2A1 or UGT2B15 or UGT2B17 or UGT2B11 or UGT1A5 or UGT1A9 or UGT1A1 or UGT1A8 or UGT1A10 or UGT1A3 or UGT1A7 or UGT1A4 | 10575553, 12920162, 16399341
MAR06793 | iodine + tyrosine => 3-iodo-L-tyrosine + H+ + hydroiodic acid | cytosol | 1.11.1.8 | TPO | -
MAR06794 | 3-iodo-L-tyrosine + iodine => 3,5-diiodo-L-tyrosine + H+ + hydroiodic acid | cytosol | 1.11.1.8 | TPO | -
MAR06795 | 2 3,5-diiodo-L-tyrosine + H2O2 => dehydroalanine + 2 H2O + thyroxine | cytosol | 1.11.1.8 | TPO | -
MAR06796 | 3,5-diiodo-L-tyrosine + 3-iodo-L-tyrosine + H2O2 => dehydroalanine + 2 H2O + triiodothyronine | cytosol | 1.11.1.8 | TPO | -
Pregnenolone:NAD+ 3-oxidoreductase | NAD+ + pregnenolone => H+ + NADH + progesterone | cytosol | 5.3.3.1 | HSD3B1 or HSD3B2 | -
progesterone,reduced ferredoxin:oxygen oxidoreductase (11-hydroxylating) | H+ + NADPH + O2 + progesterone => 11beta-hydroxyprogesterone + H2O + NADP+ | cytosol | 1.14.15.4 | CYP11B1 or CYP11B2 | -
5alpha-pregnane-3,20-dione:NADP+ delta4-oxidoreductase | 5alpha-pregnane-3,20-dione + NADP+ <=> H+ + NADPH + progesterone | cytosol | 1.3.1.30 | SRD5A3 or SRD5A1 or SRD5A2 | -
MAR02007 | H+ + NADPH + O2 + progesterone => 11-deoxycorticosterone + H2O + NADP+ | cytosol | 1.14.99.10 | CYP21A2 | 3487786, 3038528
20alpha-Hydroxy-4-pregnen-3-one:NADP+ 20-oxidoreductase | H+ + NADPH + progesterone => 20alpha-hydroxy-4-pregnen-3-one + NADP+ | cytosol | - | AKR1C1 | -
20alpha-Hydroxy-4-pregnen-3-one:NAD+ 20-oxidoreductase | 20alpha-hydroxy-4-pregnen-3-one + NAD+ => H+ + NADH + progesterone | cytosol | - | AKR1C1 | 11013348, 6935192, 10557352, 8172618
MAR07934 | 11-deoxycorticosterone + H+ + NADPH + 2 O2 => aldosterone + 2 H2O + NADP+ | mitochondria | 1.14.15.5 | CYP11B2 | -
Cortisol:NADP+ 11-oxidoreductase | cortisone + H+ + NADPH <=> cortisol + NADP+ | endoplasmic reticulum | 1.1.1.146 | HSD11B1 | -
Cortisol:NAD+ 11-oxidoreductase | cortisone + H+ + NADH <=> cortisol + NAD+ | endoplasmic reticulum | 1.1.1.- | HSD11B2 | -
MAR03257 | cortisol + H+ + NADPH => 11beta-hydroxyandrost-4-ene-3,17-dione + acetaldehyde + H2O + NADP+ | endoplasmic reticulum | 2.3.1.65 | CYP17A1 | 10049998
Estrone 3-sulfate sulfohydrolase | estrone 3-sulfate + H2O => estrone + H+ + sulfate | endoplasmic reticulum | 3.1.6.2 | STS | -
UDPglucuronate beta-D-glucuronosyltransferase(acceptor-unspecific) | estrone + UDP-glucuronate => estrone-glucuronide + UDP | endoplasmic reticulum | 2.4.1.17 | UGT1A1 or UGT1A8 or UGT1A10 | -
Estradiol-17beta:NAD+ 17-oxidoreductase | estrone + H+ + NADH => estradiol-17beta + NAD+ | endoplasmic reticulum | 1.1.1.62, 1.1.1.64 | HSD17B6 or HSD17B2 or HSD17B1 or HSD17B7 or HSD17B12 or HSD17B11 or HSD17B8 | -
UDPglucuronate beta-D-glucuronosyltransferase(acceptor-unspecific) | estradiol-17beta + UDP-glucuronate => estradiol-17beta 3-glucuronide + UDP | endoplasmic reticulum | 2.4.1.17 | UGT2B10 or UGT2A3 or UGT2B28 or UGT3A1 or UGT2B4 or UGT1A6 or UGT3A2 or UGT2B7 or UGT2A1 or UGT2B15 or UGT2B17 or UGT2B11 or UGT1A5 or UGT1A9 or UGT1A1 or UGT1A8 or UGT1A10 or UGT1A3 or UGT1A7 or UGT1A4 | -
ESTRr | estradiol-17beta + H+ + NADPH + O2 => estriol + H2O + NADP+ | endoplasmic reticulum | - | - | -
UDPglucuronate beta-D-glucuronosyltransferase(acceptor-unspecific) | estriol + UDP-glucuronate => 16-glucuronide-estriol + UDP | endoplasmic reticulum | 2.4.1.17 | UGT2B28 or UGT2B4 or UGT1A1 or UGT1A8 or UGT1A10 | -
17-beta-estradiol 17-dehydrogenase | estrone + H+ + NADPH => estradiol-17beta + NADP+ | endoplasmic reticulum | 1.1.1.62 | HSD17B6 or HSD17B2 or HSD17B1 or HSD17B7 or HSD17B12 or HSD17B11 or HSD17B8 | 19027824
Steryl-Sulfatase | H2O + 17alpha-hydroxypregnenolone sulfate <=> 17alpha-hydroxypregnenolone + H+ + sulfate | endoplasmic reticulum | 3.1.6.2 | STS | 10049998, 1606923
MAR07936 | 17alpha-hydroxypregnenolone + H+ + NADPH + 0.5 O2 => acetaldehyde + dehydroepiandrosterone + H2O + NADP+ | endoplasmic reticulum | 1.14.99.9 | CYP17A1 | -
3beta-Hydroxyandrost-5-en-17-one:NAD+ 3-oxidoreductase/delta5-delta-4 isomerase | dehydroepiandrosterone + NAD+ => 4-androstene-3,17-dione + H+ + NADH | endoplasmic reticulum | 5.3.3.1 | HSD3B1 or HSD3B2 | -
MAR07940 | 4-androstene-3,17-dione + NADPH + 2 O2 => estrone + formate + 2 H2O + NADP+ | endoplasmic reticulum | - | CYP3A43 or CYP2D6 or CYP3A5 or CYP2C18 or CYP2E1 or CYP2J2 or CYP19A1 or CYP1B1 or CYP2C9 or CYP2C8 or CYP1A1 or CYP1A2 or CYP4B1 or CYP2U1 or CYP3A4 or CYP3A7 or CYP2S1 or CYP4F11 or CYP4Z1 or CYP4F12 or CYP4X1 or CYP4F8 or CYP2B6 or CYP2F1 or CYP2A13 or CYP2A7 or CYP2A6 | -
testosterone:NAD+ 17-oxidoreductase | 4-androstene-3,17-dione + H+ + NADH => NAD+ + testosterone | endoplasmic reticulum | 1.1.1.239 | HSD17B6 or HSD17B2 or HSD17B8 | -
MAR07941 | NADPH + 2 O2 + testosterone => estradiol-17beta + formate + 2 H2O + NADP+ | endoplasmic reticulum | - | CYP3A43 or CYP2D6 or CYP3A5 or CYP2C18 or CYP2E1 or CYP2J2 or CYP19A1 or CYP1B1 or CYP2C9 or CYP2C8 or CYP1A1 or CYP1A2 or CYP4B1 or CYP2U1 or CYP3A4 or CYP3A7 or CYP2S1 or CYP4F11 or CYP4Z1 or CYP4F12 or CYP4X1 or CYP4F8 or CYP2B6 or CYP2F1 or CYP2A13 or CYP2A7 or CYP2A6 | -
MAR07957 | H+ + NADPH + O2 + testosterone => 19-hydroxytestosterone + H2O + NADP+ | endoplasmic reticulum | 1.14.14.1 | CYP3A43 or CYP2D6 or CYP3A5 or CYP2C18 or CYP2E1 or CYP2J2 or CYP19A1 or CYP1B1 or CYP2C9 or CYP2C8 or CYP1A1 or CYP1A2 or CYP4B1 or CYP2U1 or CYP3A4 or CYP3A7 or CYP2C19 or CYP2S1 or CYP4F11 or CYP4Z1 or CYP4F12 or CYP4X1 or CYP4F8 or CYP2B6 or CYP2F1 or CYP2A13 or CYP2A7 or CYP2A6 | -
MAR07958 | H+ + NADPH + O2 + testosterone => 6beta-hydroxytestosterone + H2O + NADP+ | endoplasmic reticulum | 1.14.14.1 | CYP3A7 | -
17beta-hydroxysteroid UDP-glucuronosyltransferase | testosterone + UDP-glucuronate => testosterone glucuronide + UDP | endoplasmic reticulum | 2.4.1.17 | UGT2B28 or UGT2B7 or UGT2B17 or UGT1A1 or UGT1A8 or UGT1A10 | -
17alpha-Hydroxypregnenolone:NAD+ 3-oxidoreductase | 17alpha-hydroxypregnenolone + NAD+ => 17alpha-hydroxyprogesterone + H+ + NADH | endoplasmic reticulum | 5.3.3.1 | HSD3B1 or HSD3B2 | -
MAR07928 | 17alpha-hydroxyprogesterone + H+ + NADPH + O2 => 11-deoxycortisol + H2O + NADP+ | endoplasmic reticulum | 1.14.99.10 | CYP21A2 | -
MAR07938 | 17alpha-hydroxyprogesterone + H+ + NADPH + 0.5 O2 => 4-androstene-3,17-dione + acetaldehyde + H2O + NADP+ | endoplasmic reticulum | 1.14.99.9 | CYP17A1 | -
Pregnenolone-sulfate sulfohydrolase | H2O + pregnenolone sulfate => H+ + pregnenolone + sulfate | endoplasmic reticulum | 3.1.6.2 | STS | -
Pregnenolone:NAD+ 3-oxidoreductase | NAD+ + pregnenolone => H+ + NADH + progesterone | endoplasmic reticulum | 5.3.3.1 | HSD3B1 or HSD3B2 | -
MAR07932 | H+ + NADPH + O2 + progesterone => 11-deoxycorticosterone + H2O + NADP+ | endoplasmic reticulum | 1.14.99.10 | CYP21A2 | -
MAR07937 | H+ + NADPH + O2 + progesterone => 17alpha-hydroxyprogesterone + H2O + NADP+ | endoplasmic reticulum | 1.14.99.9 | CYP17A1 | -
Cholesterol-sulfate sulfohydrolase | cholesterol-sulfate + H2O => cholesterol + H+ + sulfate | endoplasmic reticulum | 3.1.6.2 | STS | -
3beta-Hydroxyandrost-5-en-17-one 3-sulfate sulfohydrolase | dehydroepiandrosterone sulfate + H2O => dehydroepiandrosterone + H+ + sulfate | endoplasmic reticulum | 3.1.6.2 | STS | -
UDPglucuronate beta-D-glucuronosyltransferase(acceptor-unspecific) | androsterone + UDP-glucuronate => androsterone-glucuronide + UDP | endoplasmic reticulum | 2.4.1.17 | UGT2B28 or UGT2B7 or UGT2B17 or UGT1A1 or UGT1A8 or UGT1A10 | -
MAR07970 | androsterone + H+ + NADPH + 1.5 O2 => 16alpha-hydroxydehydroepiandrosterone + 2 H2O + NADP+ | endoplasmic reticulum | 1.1.1.270 | HSD17B7 | -
MAR07971 | 16alpha-hydroxydehydroepiandrosterone + H+ + NADH => 5alpha-androstane-3,17-dione + H2O + NAD+ | endoplasmic reticulum | 5.3.3.1 | HSD3B1 or HSD3B2 | -
MAR07972 | 16alpha-hydroxydehydroepiandrosterone + H+ + NADPH => 5alpha-androstane-3,17-dione + H2O + NADP+ | endoplasmic reticulum | 5.3.3.1 | HSD3B1 or HSD3B2 | -
MAR07974 | 5-alpha-dihydrotestosterone + PAPS => 5alpha-dihydrotestosterone-sulfate + H+ + PAP | cytosol | 2.8.2.14 | SULT2A1 | -
MAR07978 | PAPS + testosterone => H+ + PAP + testosterone sulfate | cytosol | 2.8.2.14 | SULT2A1 | -
UDPglucuronate beta-D-glucuronosyltransferase(acceptor-unspecific) | etiocholanolone + UDP-glucuronate => etiocholan-3alpha-ol-17-one 3-glucuronide + UDP | endoplasmic reticulum | 2.4.1.17 | UGT1A1 or UGT1A8 or UGT1A10 | -
MAR07987 | 5-alpha-dihydrotestosterone + UDP-glucuronate => 5alpha-dihydrotestosterone-glucuronide + UDP | endoplasmic reticulum | 2.4.1.17 | UGT2B28 or UGT2B4 or UGT1A1 or UGT1A8 or UGT1A10 | -
UDP-Glucuronosyltransferase 1-10 Precursor, Microsomal | bilirubin + UDP-glucuronate <=> bilirubin-monoglucuronoside + UDP | endoplasmic reticulum | 2.4.1.17 | UGT1A8 | 7945246
MAR02723 | NADPH + O2 + 17alpha-hydroxyprogesterone => acetate + H2O + NADP+ + 4-androstene-3,17-dione | mitochondria | 2.4.1.17 | CYP17A1 | 10049998, 7578007
Steryl-Sulfatase | H2O + 17alpha-hydroxypregnenolone sulfate <=> H+ + sulfate + 17alpha-hydroxypregnenolone | Golgi apparatus | 3.1.6.2 | STS | 10049998, 1606923
Steryl-Sulfatase | H2O + cholesterol-sulfate <=> cholesterol + H+ + sulfate | Golgi apparatus | 3.1.6.2 | STS | 10049998, 1606923
Steryl-Sulfatase | H2O + pregnenolone sulfate <=> H+ + sulfate + pregnenolone | Golgi apparatus | 3.1.6.2 | STS | 10049998, 1606923
Steryl-Sulfatase | H2O + 17alpha-hydroxypregnenolone sulfate <=> H+ + sulfate + 17alpha-hydroxypregnenolone | lysosome | 3.1.6.2 | STS | 10049998, 1606923
Steryl-Sulfatase | H2O + cholesterol-sulfate <=> cholesterol + H+ + sulfate | lysosome | 3.1.6.2 | STS | 10049998, 1606923
Steryl-Sulfatase | H2O + pregnenolone sulfate <=> H+ + sulfate + pregnenolone | lysosome | 3.1.6.2 | STS | 10049998, 1606923
MAR02751 | NADPH + O2 + 17alpha-hydroxypregnenolone => acetate + H2O + NADP+ + dehydroepiandrosterone | mitochondria | 2.4.1.17 | CYP17A1 | 10049998, 7578007
Hydroxylation of Androst-4-Ene-3, 17-Dione | 4-androstene-3,17-dione + H+ + NADPH + O2 => H2O + NADP+ + 19-Hydroxyandrost-4-Ene-3,17-Dione | cytosol | 1.14.14.1 | CYP2D6 | 21962087
ESTR2r | 16alpha-hydroxyestrone + H+ + NADH => estriol + NAD+ | endoplasmic reticulum | 6.2.1.2 | - | -
5alpha-pregnan-20alpha-ol-3-one:NADP+ 20-oxidoreductase | NADP+ + 5alpha-Pregnan-20alpha-ol-3-one => 5alpha-pregnane-3,20-dione + H+ + NADPH | cytosol | - | AKR1C3 | 6935192
3alpha-hydroxy-5alpha-pregnan-20-one:NADP+ 3-oxidoreductase (A-specific) | allopregnanolone + NADP+ <=> 5alpha-pregnane-3,20-dione + H+ + NADPH | cytosol | 1.1.1.213 | AKR1C2 or AKR1C1 or AKR1C3 or AKR1C4 | -
MAR02004 | 5alpha-pregnane-3,20-dione + H+ + NADH <=> allopregnanolone + NAD+ | cytosol | 1.1.1.50 | AKR1C4 | 12416991
MAR02005 | allopregnanolone + H+ + NADH + O2 => 21-hydroxyallopregnanolone + H2O + NAD+ | cytosol | 1.14.99.10 | CYP21A2 | 12376740
17alpha,20alpha-Dihydroxypregn-4-en-3-one:NADP+ 20-oxidoreductase | NADP+ + 17alpha,20alpha-Dihydroxypregn-4-en-3-one => 17alpha-hydroxyprogesterone + H+ + NADPH | cytosol | - | AKR1C3 | 6935192

Genes: STS, STARD7, STARD8, STARD13, STAR, STARD9, STARD4, STARD5, STARD6, STARD10, COQ6, CYP2E1, CYP4V2, CYP11A1, AKR1B1, AKR1B10, CYP17A1, CYP21A2, HSD3B1, HSD3B2, CYP11B1, CYP11B2, CYP7B1, SRD5A3, SRD5A1, SRD5A2, AKR1C2, AKR1C1, AKR1C3, AKR1C4, UGT2B10, UGT2A3, UGT2B28, UGT3A1, UGT2B4, UGT1A6, UGT3A2, UGT2B7, UGT2A1, UGT2B15, UGT2B17, UGT2B11, UGT1A5, UGT1A9, UGT1A1, UGT1A8, UGT1A10, UGT1A3, UGT1A7, UGT1A4, TPO, CYP3A43, CYP2D6, CYP3A5, CYP2C18, CYP2J2, CYP19A1, CYP1B1, CYP2C9, CYP2C8, CYP1A1, CYP1A2, CYP4B1, CYP2U1, CYP3A4, CYP3A7, CYP2S1, CYP4F11, CYP4Z1, CYP4F12, CYP4X1, CYP4F8, CYP2B6, CYP2F1, CYP2A13, CYP2A7, CYP2A6, HSD11B1, HSD11B2, HSD17B6, HSD17B2, HSD17B8, CYP2C19, HSD17B1, HSD17B7, HSD17B12, HSD17B11, SULT2A1

Subsystem: Steroid metabolism